Cardiolipin Biosynthesis CL(i-13:0/19:0/i-21:0/a-25:0) (SMP0710598)

Organism: Rattus norvegicus
Category: Metabolite Pathway / Metabolic
Propagated by homology from SMP0245634

Description
Cardiolipin (CL) is an important component of the inner mitochondrial membrane where it constitutes about 20% of the total lipid composition. It is essential for the optimal function of numerous enzymes that are involved in mitochondrial energy metabolism (Wikipedia). Cardiolipin biosynthesis occurs mainly in the mitochondria, but there also exists an alternative synthesis route for CDP-diacylglycerol that takes place in the endoplasmic reticulum. This second route may supplement this pathway. All membrane-localized enzymes are coloured dark green in the image. First, dihydroxyacetone phosphate (or glycerone phosphate) from glycolysis is used by the cytosolic enzyme glycerol-3-phosphate dehydrogenase [NAD(+)] to synthesize sn-glycerol 3-phosphate. Second, the mitochondrial outer membrane enzyme glycerol-3-phosphate acyltransferase esterifies an acyl-group to the sn-1 position of sn-glycerol 3-phosphate to form 1-acyl-sn-glycerol 3-phosphate (lysophosphatidic acid or LPA). Third, the enzyme 1-acyl-sn-glycerol-3-phosphate acyltransferase converts LPA into phosphatidic acid (PA or 1,2-diacyl-sn-glycerol 3-phosphate) by esterifying an acyl-group to the sn-2 position of the glycerol backbone. PA is then transferred to the inner mitochondrial membrane to continue cardiolipin synthesis. Fourth, magnesium-dependent phosphatidate cytidylyltransferase catalyzes the conversion of PA into CDP-diacylglycerol. Fifth, CDP-diacylglycerol--glycerol-3-phosphate 3-phosphatidyltransferase synthesizes phosphatidylglycerophosphate (PGP). Sixth, phosphatidylglycerophosphatase and protein-tyrosine phosphatase dephosphorylates PGP to form phosphatidylglycerol (PG). Last, cardiolipin synthase catalyzes the synthesis of cardiolipin by transferring a phosphatidyl group from a second CDP-diacylglycerol to PG. It requires a divalent metal cation cofactor.

References
PMID 15057822, PMID 22673903, PMID 15489334, PMID 15632090